# Benzoate degradation - Caballeronia sp. NK8
KEGG pathway cabk00362
Organism: Caballeronia sp. NK8 (Prokaryotes > Bacteria > Betaproteobacteria > Caballeronia)
Projected from a reference pathway through KEGG orthologs, so not all of it need apply to this organism.
Class: Metabolism > Xenobiotics biodegradation and metabolism

## Catechol ortho-cleavage, catechol => 3-oxoadipate (module M00568, complete in this genome)
Step 1: Catechol => cis,cis-Muconate. Catechol + Oxygen <=> cis,cis-Muconate (R00817, EC 1.13.11.1). Catalysed by catechol 1,2-dioxygenase: catA (NK8_35960), catA (NK8_49990), catA (NK8_62370).
Step 2: cis,cis-Muconate <=> (S)-5-Oxo-2,5-dihydrofuran-2-acetate (R06989, EC 5.5.1.1). Catalysed by muconate cycloisomerase: NK8_35970, catB (NK8_62390).
Step 3: (S)-5-Oxo-2,5-dihydrofuran-2-acetate <=> 2-Oxo-2,3-dihydrofuran-5-acetate (R06990, EC 5.3.3.4). Catalysed by muconolactone D-isomerase: catC (NK8_35950), catC (NK8_62400).
Step 4: 2-Oxo-2,3-dihydrofuran-5-acetate => 3-Oxoadipate. 2-Oxo-2,3-dihydrofuran-5-acetate + H2O <=> 3-Oxoadipate (R02991, EC 3.1.1.24). Catalysed by 3-oxoadipate enol-lactonase: NK8_01460, pcaD (NK8_10990), NK8_48140.

## Benzene degradation, benzene => catechol (module M00548, complete in this genome)
Step 1: Benzene => Phenol. Benzene + Oxygen + NADH + H+ <=> Phenol + NAD+ + H2O (R10042, EC 1.14.13.244). Catalysed by phenol/toluene 2-monooxygenase (NADH) P3/A3: NK8_49960; phenol/toluene 2-monooxygenase (NADH) P1/A1: NK8_49940; phenol/toluene 2-monooxygenase (NADH) P2/A2: NK8_49950; phenol/toluene 2-monooxygenase (NADH) P4/A4: NK8_49970; phenol/toluene 2-monooxygenase (NADH) P5/A5: NK8_49980; phenol/toluene 2-monooxygenase (NADH) P0/A0: NK8_49930.
Step 2: Phenol => Catechol. Phenol + Oxygen + NADH + H+ <=> Catechol + NAD+ + H2O (R10043, EC 1.14.13.244). Catalysed by phenol/toluene 2-monooxygenase (NADH) P3/A3: NK8_49960; phenol/toluene 2-monooxygenase (NADH) P1/A1: NK8_49940; phenol/toluene 2-monooxygenase (NADH) P2/A2: NK8_49950; phenol/toluene 2-monooxygenase (NADH) P4/A4: NK8_49970; phenol/toluene 2-monooxygenase (NADH) P5/A5: NK8_49980; phenol/toluene 2-monooxygenase (NADH) P0/A0: NK8_49930.

## Further reactions
  Cyclohexane-1-carboxylate => trans-4-Hydroxycyclohexanecarboxylate. Cyclohexane-1-carboxylate + 2 Reduced ferredoxin + Oxygen + 2 H+ <=> trans-4-Hydroxycyclohexanecarboxylate + 2 Oxidized ferredoxin + H2O (R13327, EC 1.14.15.40). Catalysed by 3-phenylpropionate/trans-cinnamate dioxygenase ferredoxin reductase component: NK8_44100, NK8_44170, NK8_54880, NK8_58560, NK8_76970, NK8_82080; ferredoxin, 2Fe-2S: fdx (NK8_17130), NK8_44110, NK8_54870; cyclohexane-1-carboxylate 4-trans-hydroxylase: xylZ (NK8_48020).
  2-Hydroxymuconate <=> gamma-Oxalocrotonate (R03966, EC 5.3.2.6). Catalysed by 4-oxalocrotonate tautomerase: NK8_59580, NK8_61750, NK8_66100.
  Benzene-1,2,4-triol => 3-Hydroxy-cis,cis-muconate. Benzene-1,2,4-triol + Oxygen <=> 3-Hydroxy-cis,cis-muconate (R04061, EC 1.13.11.37). Catalysed by hydroxyquinol 1,2-dioxygenase: NK8_47830, NK8_75640, NK8_76370.
  2-Maleylacetate => 3-Oxoadipate. 3-Oxoadipate + NAD+ <=> 2-Maleylacetate + NADH + H+ (R02988, EC 1.3.1.32). Catalysed by maleylacetate reductase: NK8_47750, NK8_75630, NK8_76380, tfdF (NK8_82480).
  3-Oxoadipate => 3-Oxoadipyl-CoA. Succinyl-CoA + 3-Oxoadipate <=> Succinate + 3-Oxoadipyl-CoA (R02990, EC 2.8.3.6). Catalysed by 3-oxoadipate CoA-transferase, alpha subunit: NK8_10950; 3-oxoadipate CoA-transferase, beta subunit: NK8_10960.
  3-Oxoadipyl-CoA => Succinyl-CoA + Acetyl-CoA. Succinyl-CoA + Acetyl-CoA <=> CoA + 3-Oxoadipyl-CoA (R00829, EC 2.3.1.16, 2.3.1.174). Catalysed by acetyl-CoA acyltransferase: NK8_02990, NK8_14150; 3-oxoadipyl-CoA thiolase: pcaF (NK8_10970), pcaF (NK8_15020).
  3-Oxoadipate => Succinyl-CoA. 3-Oxoadipate + Acetyl-CoA <=> Acetoacetate + Succinyl-CoA (R13360, EC 2.3.1.318). Catalysed by 3-oxoadipate:acetyl-CoA acetyltransferase: NK8_35250, NK8_65930.
  2-Maleylacetate => 3-Oxoadipate. 3-Oxoadipate + NADP+ <=> 2-Maleylacetate + NADPH + H+ (R02989, EC 1.3.1.32). Catalysed by maleylacetate reductase: NK8_47750, NK8_75630, NK8_76380, tfdF.
  3,4-Dihydroxybenzoate => 3-Carboxy-cis,cis-muconate. 3,4-Dihydroxybenzoate + Oxygen <=> 3-Carboxy-cis,cis-muconate (R01631, EC 1.13.11.3). Catalysed by protocatechuate 3,4-dioxygenase, alpha subunit: pcaG (NK8_32550); protocatechuate 3,4-dioxygenase, beta subunit: pcaH (NK8_32560).
  3-Carboxy-cis,cis-muconate => 2-Carboxy-2,5-dihydro-5-oxofuran-2-acetate. 2-Carboxy-2,5-dihydro-5-oxofuran-2-acetate <=> 3-Carboxy-cis,cis-muconate (R03307, EC 5.5.1.2). Catalysed by 3-carboxy-cis,cis-muconate cycloisomerase: NK8_10980, NK8_54680.
  2-Carboxy-2,5-dihydro-5-oxofuran-2-acetate <=> 2-Oxo-2,3-dihydrofuran-5-acetate. 2-Carboxy-2,5-dihydro-5-oxofuran-2-acetate <=> 2-Oxo-2,3-dihydrofuran-5-acetate + CO2 (R03470, EC 4.1.1.44). Catalysed by 4-carboxymuconolactone decarboxylase: NK8_04360, NK8_04700, pcaC (NK8_11000), NK8_43350, NK8_48130, NK8_63840.
  Parapyruvate => Pyruvate. Parapyruvate <=> 2 Pyruvate (R00008, EC 4.1.3.17). Catalysed by 4-hydroxy-4-methyl-2-oxoglutarate aldolase: ligK (NK8_62530).
  4-Hydroxybenzoate <=> 3,4-Dihydroxybenzoate. 4-Hydroxybenzoate + Oxygen + NADPH + H+ <=> 3,4-Dihydroxybenzoate + NADP+ + H2O (R01298, EC 1.14.13.2). Catalysed by p-hydroxybenzoate 3-monooxygenase: NK8_35500, NK8_73210.
  4-Hydroxybenzoyl-CoA => 4-Hydroxybenzoate. 4-Hydroxybenzoyl-CoA + H2O <=> 4-Hydroxybenzoate + CoA (R01301, EC 3.1.2.23). Catalysed by 4-hydroxybenzoyl-CoA thioesterase: NK8_53030, NK8_79250.
  Pimeloyl-CoA => 6-Carboxyhex-2-enoyl-CoA. Pimeloyl-CoA + NAD+ <=> 6-Carboxyhex-2-enoyl-CoA + NADH + H+ (R05311, EC 1.3.1.62). Catalysed by pimeloyl-CoA dehydrogenase large subunit: NK8_17530, NK8_52200; pimeloyl-CoA dehydrogenase small subunit: NK8_17520, NK8_78240.
  3-Hydroxypimeloyl-CoA => 3-Oxopimeloyl-CoA. 3-Hydroxypimeloyl-CoA + NAD+ <=> 3-Oxopimeloyl-CoA + NADH + H+ (R05305, EC 1.1.1.35). Catalysed by 3-hydroxyacyl-CoA dehydrogenase: NK8_02980, NK8_14130, NK8_64200, NK8_78220.
  3-Oxopimeloyl-CoA => Glutaryl-CoA. 3-Oxopimeloyl-CoA + CoA <=> Glutaryl-CoA + Acetyl-CoA (R05586, EC 2.3.1.16). Catalysed by acetyl-CoA acyltransferase: NK8_02990, NK8_14150.
  Glutaryl-CoA => Crotonoyl-CoA. Glutaryl-CoA + Electron-transferring flavoprotein <=> Crotonoyl-CoA + Reduced electron-transferring flavoprotein + CO2 (R02488, EC 1.3.8.6). Catalysed by glutaryl-CoA dehydrogenase: NK8_22780.
  Crotonoyl-CoA => (S)-3-Hydroxybutanoyl-CoA. (S)-3-Hydroxybutanoyl-CoA <=> Crotonoyl-CoA + H2O (R03026, EC 4.2.1.17). Catalysed by enoyl-CoA hydratase: NK8_24320, NK8_70020, NK8_73310.
  (S)-3-Hydroxybutanoyl-CoA => Acetoacetyl-CoA. (S)-3-Hydroxybutanoyl-CoA + NADP+ <=> Acetoacetyl-CoA + NADPH + H+ (R01976, EC 1.1.1.157). Catalysed by 3-hydroxybutyryl-CoA dehydrogenase: NK8_15010, NK8_17460, NK8_31810, NK8_69000, NK8_84550.
  Acetoacetyl-CoA => Acetyl-CoA. 2 Acetyl-CoA <=> CoA + Acetoacetyl-CoA (R00238, EC 2.3.1.16, 2.3.1.9). Catalysed by acetyl-CoA C-acetyltransferase: NK8_14150, NK8_00910, NK8_15770, NK8_15870, NK8_16720, NK8_30000, NK8_44550, NK8_64020, NK8_65630, NK8_69010, NK8_84570; acetyl-CoA acyltransferase: NK8_02990, NK8_14150.
  2,3-Dihydroxybenzoate => Catechol. 2,3-Dihydroxybenzoate <=> Catechol + CO2 (R00821, EC 4.1.1.46). Catalysed by 2,3-dihydroxybenzoate decarboxylase: NK8_58500.
  (1E)-4-Oxobut-1-ene-1,2,4-tricarboxylate => 4-Carboxy-4-hydroxy-2-oxoadipate. 4-Carboxy-4-hydroxy-2-oxoadipate <=> (1E)-4-Oxobut-1-ene-1,2,4-tricarboxylate + H2O (R04478, EC 4.2.1.83). Catalysed by 4-oxalmesaconate hydratase: NK8_43380, NK8_57990, NK8_62540.
  4-Carboxy-4-hydroxy-2-oxoadipate <=> Oxaloacetate + Pyruvate (R00350, EC 4.1.3.17). Catalysed by 4-hydroxy-4-methyl-2-oxoglutarate aldolase: ligK.
  Benzoate => (1R,6S)-1,6-Dihydroxycyclohexa-2,4-diene-1-carboxylate. Benzoate + NADH + H+ + Oxygen <=> (1R,6S)-1,6-Dihydroxycyclohexa-2,4-diene-1-carboxylate + NAD+ (R05621, EC 1.14.12.10). Catalysed by benzoate/toluate 1,2-dioxygenase subunit alpha: cbeA (NK8_62360); benzoate/toluate 1,2-dioxygenase subunit beta: benB (NK8_62350); benzoate/toluate 1,2-dioxygenase reductase component: cbeC (NK8_62340).
  (1R,6S)-1,6-Dihydroxycyclohexa-2,4-diene-1-carboxylate => Catechol. (1R,6S)-1,6-Dihydroxycyclohexa-2,4-diene-1-carboxylate + NAD+ <=> Catechol + NADH + CO2 + H+ (R00813, EC 1.3.1.25). Catalysed by dihydroxycyclohexadiene carboxylate dehydrogenase: benD (NK8_62330).
  Benzoate => (1R,6S)-1,6-Dihydroxycyclohexa-2,4-diene-1-carboxylate. Benzoate + NADPH + H+ + Oxygen <=> (1R,6S)-1,6-Dihydroxycyclohexa-2,4-diene-1-carboxylate + NADP+ (R05622, EC 1.14.12.10). Catalysed by benzoate/toluate 1,2-dioxygenase subunit alpha: cbeA; benzoate/toluate 1,2-dioxygenase subunit beta: benB; benzoate/toluate 1,2-dioxygenase reductase component: cbeC.

## Modules complete in this genome
  Benzene degradation, benzene => catechol (M00548)
  Benzoate degradation, benzoate => catechol / methylbenzoate => methylcatechol (M00551)
  Catechol ortho-cleavage, catechol => 3-oxoadipate (M00568)
